Path2Models BMID000000141134: Glycosaminoglycan degradation
Organism: Clostridium cellulovorans (strain ATCC 35296 / DSM 3052 / OCM 3 / 743B)
1 reaction and 1 gene.
The model assigns no subsystems; reactions are grouped by the KEGG pathway of their KEGG reaction, so a group may be only a fragment of its pathway. Arrows are two-way because the pipeline did not curate directions.

- H2O + MNXM9339 <=> D-glucopyranuronate + MNXM9322 in the intracellular. MNXR17580_i (EC 3.2.1.31), encoded by Clocel_0698.